One subsystem of Eremothecium_SEED_model (BioSystemsUM/merlinv4_paper), a genome-scale metabolic model of an organism or community that the file does not name: 4 reactions and 9 genes.
The model file names no subsystems; reactions are grouped by the subsystem or pathway that their identifiers have in BiGG, VMH, KEGG or MetaCyc, so a group may be only a fragment of its pathway.

- 2 Acetyl-CoA <=> CoA + Acetoacetyl-CoA in the cytosol_0. Acetyl-CoA:acetyl-CoA C-acetyltransferase (EC 2.3.1.9), encoded by maker_Scaffold_53-snap-gene-0.110-mRNA-1 or (maker_Scaffold_53-snap-gene-0.110-mRNA-1 or genemark_Scaffold_467-abinit-gene-0.7-mRNA-1).
- NAD + 1-Alcohol <=> NADH + H+ + RCHO in the cytosol_0. primary_alcohol:NAD+ oxidoreductase (EC 1.1.1.1, 1.1.1.71), encoded by maker_Scaffold_1628-augustus-gene-0.11-mRNA-1.
- (S)-3-Hydroxybutyryl-CoA <=> H2O + Crotonyl-CoA in the cytosol_0. (S)-3-Hydroxybutanoyl-CoA hydro-lyase (EC 4.2.1.-, 4.2.1.17, 4.2.1.55), encoded by maker_Scaffold_883-snap-gene-0.154-mRNA-1 or maker_Scaffold_555-augustus-gene-0.36-mRNA-1 or maker_Scaffold_1108-snap-gene-0.33-mRNA-1 or maker_Scaffold_23-augustus-gene-0.68-mRNA-1 or maker_Scaffold_805-augustus-gene-0.120-mRNA-1.
- Crotonyl-CoA + FADH2 => FAD + H+ + Butyryl-CoA in the cytosol_0. Butanoyl-CoA:oxygen 2-oxidoreductase (EC 1.3.3.6, 1.3.8.1, 1.3.99.-), encoded by genemark_Scaffold_888-abinit-gene-0.47-mRNA-1.

Subsystem: Fatty Acid Degradation